Biotin metabolism in Aggregatibacter actinomycetemcomitans ANH9381
Subsystem of Path2Models BMID000000140347, a genome-scale metabolic model of Aggregatibacter actinomycetemcomitans ANH9381. It holds 18 reactions and 20 genes.
The model assigns no subsystems; reactions are grouped by the KEGG pathway of their KEGG reaction, so a group may be only a fragment of its pathway. Arrows are two-way because the pipeline did not curate directions.

1. Biotinyl-5'-AMP:apo-[carboxylase] ligase (AMP-forming) (MNXR48741_i), EC 6.3.4.10, 6.3.4.11, 6.3.4.15, 6.3.4.9
   H(+) + AMP + Holo-[carboxylase] ⇌ biotinyl-5'-AMP + Apo-[carboxylase]  (intracellular)
   Genes: ANH9381_1269

2. biotin:CoA ligase (AMP-forming) (MNXR934_i), EC 6.2.1.11, 6.3.4.10, 6.3.4.11, 6.3.4.15, 6.3.4.9
   H(+) + ATP + biotin ⇌ diphosphate(3-) + biotinyl-5'-AMP  (intracellular)
   Genes: ANH9381_1269

3. 6-Carboxyhyxanoate:CoA ligase (AMP-forming) (MNXR1141_i), EC 6.2.1.14
   diphosphate(3-) + AMP + pimeloyl-CoA(5-) ⇌ CoA + pimelate(2-) + ATP  (intracellular)
   Genes: MetaCyc_GHNV_325_MONOMER

4. 7,8-Diaminononanoate:carbon-dioxide cyclo-ligase (MNXR1455_i), EC 6.3.3.3
   3 H(+) + dethiobiotin(1-) + ADP + phosphate ⇌ 7,8-diaminononanoate cation + CO(2) + ATP  (intracellular)
   Genes: ANH9381_0339 or ANH9381_1747 or MetaCyc_GHNV_322_MONOMER or MetaCyc_GHNV_324_MONOMER or MetaCyc_GHNV_1680_MONOMER

5. 6-Carboxyhexanoyl-CoA:L-alanine C-carboxyhexanoyltransferase (decarboxylating) (MNXR733_i), EC 2.3.1.47
   H(+) + L-alanine zwitterion + pimeloyl-CoA(5-) ⇌ 8-amino-7-oxononanoic acid zwitterion + CoA + CO(2)  (intracellular)
   Genes: ANH9381_0342 or MetaCyc_GHNV_325_MONOMER

6. S-Adenosyl-L-methionine:8-amino-7-oxononanoate aminotransferase (MNXR700_i), EC 2.6.1.62
   8-amino-7-oxononanoic acid zwitterion + S-adenosyl-L-methionine ⇌ 7,8-diaminononanoate cation + S-adenosyl-4-methylthio-2-oxobutanoate  (intracellular)
   Genes: ANH9381_0343 or MetaCyc_GHNV_326_MONOMER

7. RXN-11484.c (MNXR61376_i), EC 2.3.1.47
   8-amino-7-oxononanoic acid zwitterion + CO(2) + holo-[acyl-carrier protein] ⇌ Pimelyl-[acyl-carrier protein] + L-alanine zwitterion  (intracellular)
   Genes: ANH9381_0342

8. pimelyl-[acyl-carrier protein] methyl ester hydrolase (MNXR9407_i), EC 3.1.1.85
   Pimelyl-[acyl-carrier protein] + methanol ⇌ Pimelyl-[acyl-carrier protein] methyl ester + H2O  (intracellular)
   Genes: ANH9381_0341

9. pimelyl-[acyl-carrier protein]-methyl-ester:NADP+ oxidoreductase (MNXR61374_i), EC 1.3.1.10
   H(+) + NADPH + Enoylpimeloyl-[acp] methyl ester ⇌ Pimelyl-[acyl-carrier protein] methyl ester + NADP(+)  (intracellular)
   Genes: ANH9381_1396

10. 3-hydroxyglutaryl-[acp]-methyl-ester:NADP+ oxidoreductase (MNXR61368_i), EC 1.1.1.100
   H(+) + NADPH + 3-Ketoglutaryl-[acp] methyl ester ⇌ NADP(+) + 3-Hydroxyglutaryl-[acp] methyl ester  (intracellular)
   Genes: ANH9381_0332 or ANH9381_0858

11. 3-hydroxyglutaryl-[acp]-methyl-ester hydro-lyase (MNXR61369_i), EC 4.2.1.59
   H2O + Enoylglutaryl-[acp] methyl ester ⇌ 3-Hydroxyglutaryl-[acp] methyl ester  (intracellular)
   Genes: ANH9381_0578

12. glutaryl-[acp]-methyl-ester:NADP+ oxidoreductase (MNXR61370_i), EC 1.3.1.10
   H(+) + NADPH + Enoylglutaryl-[acp] methyl ester ⇌ NADP(+) + Glutaryl-[acp] methyl ester  (intracellular)
   Genes: ANH9381_1396

13. glutaryl-[acp]-methyl-ester:malonyl-[acyl-carrier protein] C-acyltransferase (decarboxylating) (MNXR61371_i), EC 2.3.1.179, 2.3.1.41
   CO(2) + holo-[acyl-carrier protein] + 3-Ketopimeloyl-[acp] methyl ester ⇌ carboxyacetyl-[acyl-carrier protein] + Glutaryl-[acp] methyl ester  (intracellular)
   Genes: ANH9381_0856 or ANH9381_1167 or ANH9381_0859

14. S-adenosyl-L-methionine:malonyl-CoA O-methyltransferase (MNXR61181_i), EC 2.1.1.197
   H(+) + S-adenosyl-L-homocysteine + Malonyl-[acp] methyl ester ⇌ S-adenosyl-L-methionine + carboxyacetyl-[acyl-carrier protein]  (intracellular)
   Genes: ANH9381_0340

15. dethiobiotin:sulfur sulfurtransferase (MNXR59220_i), EC 2.8.1.6
   2 H(+) + dethiobiotin(1-) + 2 S-adenosyl-L-methionine + 2 e(-) + a sulfur acceptor ⇌ biotin + 2 5'-deoxyadenosine + 2 L-methionine zwitterion  (intracellular)
   Genes: ANH9381_1480

16. malonyl-[acyl-carrier protein]-methyl-ester:malonyl-[acyl-carrier protein] C-acyltransferase (MNXR61367_i), EC 2.3.1.179, 2.3.1.41
   CO(2) + holo-[acyl-carrier protein] + 3-Ketoglutaryl-[acp] methyl ester ⇌ carboxyacetyl-[acyl-carrier protein] + Malonyl-[acp] methyl ester  (intracellular)
   Genes: ANH9381_0856 or ANH9381_1167 or ANH9381_0859

17. 3-hydroxypimeloyl-[acp]-methyl-ester:NADP+ oxidoreductase (MNXR61372_i), EC 1.1.1.100
   H(+) + NADPH + 3-Ketopimeloyl-[acp] methyl ester ⇌ NADP(+) + 3-Hydroxypimeloyl-[acp] methyl ester  (intracellular)
   Genes: ANH9381_0332 or ANH9381_0858

18. 3-hydroxypimeloyl-[acp]-methyl-ester hydro-lyase (MNXR61373_i), EC 4.2.1.59
   H2O + Enoylpimeloyl-[acp] methyl ester ⇌ 3-Hydroxypimeloyl-[acp] methyl ester  (intracellular)
   Genes: ANH9381_0578

Genes: ANH9381_1269, ANH9381_1480, ANH9381_0339, ANH9381_1747, MetaCyc_GHNV_322_MONOMER, MetaCyc_GHNV_324_MONOMER, MetaCyc_GHNV_1680_MONOMER, ANH9381_0343, MetaCyc_GHNV_326_MONOMER, ANH9381_0342, MetaCyc_GHNV_325_MONOMER, ANH9381_0340, ANH9381_0332, ANH9381_0858, ANH9381_0578, ANH9381_1396, ANH9381_0856, ANH9381_1167, ANH9381_0859, ANH9381_0341